One subsystem of KBase model GCF_000265405.1, a genome-scale metabolic model of Belliella baltica DSM 15883: 19 reactions and 21 genes.
The model file names no subsystems; reactions are grouped by the subsystem or pathway that their identifiers have in BiGG, VMH, KEGG or MetaCyc, so a group may be only a fragment of its pathway.

1. ATP:shikimate 3-phosphotransferase, EC 2.7.1.71
   ATP + Shikimate <=> ADP + H+ + 3-phosphoshikimate  (cytosol)
   Genes: BELBA_RS00775
   KEGG R02412

2. Phosphoenolpyruvate:3-phosphoshikimate 5-O-(1-carboxyvinyl)-transferase, EC 2.5.1.19
   Phosphoenolpyruvate + 3-phosphoshikimate <=> Phosphate + 5-O--1-Carboxyvinyl-3-phosphoshikimate  (cytosol)
   Genes: BELBA_RS11165
   KEGG R03460

3. 5-O-(1-Carboxyvinyl)-3-phosphoshikimate phosphate-lyase (chorismate-forming), EC 4.2.3.5
   5-O--1-Carboxyvinyl-3-phosphoshikimate => Phosphate + Chorismate  (cytosol)
   Genes: BELBA_RS05890
   KEGG R01714

4. Chorismate pyruvate-lyase (amino-accepting), EC 4.1.3.27
   L-Glutamine + Chorismate => Pyruvate + L-Glutamate + H+ + Anthranilate  (cytosol)
   Genes: BELBA_RS16680 and BELBA_RS07235 and BELBA_RS16685
   KEGG R00986

5. N-(5-Phospho-D-ribosyl)anthranilate:pyrophosphate phosphoribosyl-transferase, EC 2.4.2.18
   Anthranilate + PRPP => PPi + H+ + N-5-phosphoribosyl-anthranilate  (cytosol)
   Genes: BELBA_RS16675
   KEGG R01073

6. N-(5-Phospho-beta-D-ribosyl)anthranilate ketol-isomerase, EC 5.3.1.24
   N-5-phosphoribosyl-anthranilate <=> 1-(2-carboxyphenylamino)-1-deoxyribulose 5-phosphate  (cytosol)
   Genes: BELBA_RS16665 and BELBA_RS12980
   KEGG R03509

7. 1-(2-Carboxyphenylamino)-1-deoxy-D-ribulose-5-phosphate carboxy-lyase(cyclizing), EC 4.1.1.48
   H+ + 1-(2-carboxyphenylamino)-1-deoxyribulose 5-phosphate => H2O + CO2 + Indoleglycerol phosphate  (cytosol)
   Genes: BELBA_RS16670
   KEGG R03508

8. (1S,2R)-1-C-(indol-3-yl)glycerol 3-phosphate D-glyceraldehyde-3-phosphate-lyase, EC 4.1.2.8, 4.2.1.20
   Indoleglycerol phosphate <=> Glyceraldehyde3-phosphate + indol  (cytosol)
   Genes: BELBA_RS16660 and BELBA_RS16655
   KEGG R02340

9. L-serine hydro-lyase (adding indole; L-tryptophan-forming), EC 4.2.1.122, 4.2.1.20
   L-Serine + indol => H2O + L-Tryptophan  (cytosol)
   Genes: BELBA_RS16660 and BELBA_RS16655
   KEGG R00674

10. chorismate pyruvate-lyase (amino-accepting; anthranilate-forming), EC 4.1.3.27
   NH3 + Chorismate => H2O + Pyruvate + H+ + Anthranilate  (cytosol)
   Genes: BELBA_RS16680 and BELBA_RS07235 and BELBA_RS16685
   KEGG R00985

11. Chorismate pyruvatemutase, EC 5.4.99.5
   Chorismate => Prephenate  (cytosol)
   KEGG R01715

12. Prephenate:NAD+ oxidoreductase(decarboxylating), EC 1.3.1.12
   NAD + Prephenate => NADH + CO2 + p-hydroxyphenylpyruvate  (cytosol)
   Genes: BELBA_RS11180
   KEGG R01728

13. Prephenate:NADP+ oxidoreductase(decarboxylating), EC 1.3.1.13
   NADP + Prephenate => NADPH + CO2 + p-hydroxyphenylpyruvate  (cytosol)
   Genes: BELBA_RS11180
   KEGG R01730

14. prephenate hydro-lyase (decarboxylating; phenylpyruvate-forming), EC 4.2.1.51, 4.2.1.91
   H+ + Prephenate => H2O + CO2 + Phenylpyruvate  (cytosol)
   Genes: BELBA_RS11170
   KEGG R01373

15. L-arogenate:2-oxoglutarate aminotransferase, EC 2.6.1.57, 2.6.1.78
   Oxaloacetate + Pretyrosine <=> L-Aspartate + Prephenate  (cytosol)
   Genes: BELBA_RS11175
   KEGG R01731

16. Shikimate:NADP+ 3-oxidoreductase, EC 1.1.1.25, 1.1.1.282
   NADP + Shikimate <=> NADPH + H+ + 3-Dehydroshikimate  (cytosol)
   Genes: BELBA_RS04475
   KEGG R02413

17. Phosphoenolpyruvate:D-erythrose-4-phosphate C-(1-carboxyvinyl)transferase (phosphate hydrolysing, 2-carboxy-2-oxoethyl-forming), EC 2.5.1.54, 4.1.2.15
   H2O + Phosphoenolpyruvate + D-Erythrose4-phosphate => Phosphate + DAHP  (cytosol)
   Genes: BELBA_RS11155 and BELBA_RS16650 and BELBA_RS11150
   KEGG R01826

18. 2-Dehydro-3-deoxy-D-arabino-heptonate 7-phosphate phosphate-lyase (cyclyzing), EC 4.2.3.4
   DAHP => Phosphate + 5-Dehydroquinate  (cytosol)
   Genes: BELBA_RS11160
   KEGG R03083

19. 3-Dehydroquinate hydro-lyase, EC 4.2.1.10
   5-Dehydroquinate => H2O + 3-Dehydroshikimate  (cytosol)
   Genes: BELBA_RS02505
   KEGG R03084

Genes: BELBA_RS16660, BELBA_RS16655, BELBA_RS00775, BELBA_RS11180, BELBA_RS11160, BELBA_RS16680, BELBA_RS07235, BELBA_RS16685, BELBA_RS04475, BELBA_RS11170, BELBA_RS05890, BELBA_RS11175, BELBA_RS16665, BELBA_RS12980, BELBA_RS16675, BELBA_RS11165, BELBA_RS02505, BELBA_RS11155, BELBA_RS16650, BELBA_RS11150, BELBA_RS16670

Subsystem: Phenylalanine, tyrosine and tryptophan biosynthesis